Pyruvate metabolism in Corynebacterium accolens ATCC 49725
Subsystem of EMBL GEMs Corynebacterium accolens ATCC 49725, a genome-scale metabolic model of Corynebacterium accolens ATCC 49725. It holds 9 reactions and 8 genes.
The model file names no subsystems; reactions are grouped by the subsystem or pathway that their identifiers have in BiGG, VMH, KEGG or MetaCyc, so a group may be only a fragment of its pathway.

1. Acetate kinase (ACKr), EC 2.7.2.15
   Acetate + ATP ⇌ Acetyl phosphate + ADP  (cytosol)
   Genes: purT [WP_005279429_1] or CACC_RS10320 [WP_005279435_1]

2. Phosphotransacetylase (PTAr), EC 2.3.1.8
   Acetyl-CoA + Phosphate ⇌ Acetyl phosphate + CoA  (cytosol)
   Genes: pta [WP_005279433_1]

3. Aldose reductase (acetol) (ALR3)
   Acetol + H+ + NADPH → (S)-Propane-1,2-diol + NADP+  (cytosol)

4. (S)-Malate:(acceptor) oxidoreductase (DMALRED), EC 1.1.5.4
   FAD + L-Malate → FADH2 + Oxaloacetate  (cytosol)
   Genes: mqo [WP_005278731_1]

5. Pyruvate formate lyase (PFL), EC 2.3.1.54
   CoA + Pyruvate → Acetyl-CoA + Formate  (cytosol)
   Genes: pflB [WP_005277782_1] or (pflB [WP_005277782_1] and pflA [WP_005277788_1])

6. Succinyl-CoA:acetate CoA transferase (SUCOAACTr), EC 2.8.3.18
   Acetate + Succinyl-CoA ⇌ Acetyl-CoA + Succinate  (cytosol)
   Genes: scpC [WP_005279631_1]

7. Pyruvate Oxidase (2) (POX2)
   H+ + H2O + 1.5 O2 + Phosphate + Pyruvate → Acetyl phosphate + CO2 + 2 Hydrogen peroxide  (cytosol)

8. Alcohol dehydrogenase  reverse rxn  acetaldehyde   ethanol (ALCD2ir), EC 1.1.1.71
   Acetaldehyde + H+ + NADH → Ethanol + NAD+  (cytosol)
   Genes: adhP [WP_005278221_1]

9. Alcohol dehydrogenase (ethanol) (ALCD2x), EC 1.1.1.71
   Ethanol + NAD+ ⇌ Acetaldehyde + H+ + NADH  (cytosol)
   Genes: adhP [WP_005278221_1]